One subsystem of HMR_ecModel (SysBioChalmers/EnzymeConstrained_humanModels), a genome-scale metabolic model of an organism or community that the file does not name: 17 reactions.
The model file names no subsystems; reactions are grouped by the subsystem or pathway that their identifiers have in BiGG, VMH, KEGG or MetaCyc, so a group may be only a fragment of its pathway.

1. HMR_0612
   CDP-diacylglycerol-LD-PI pool [lysosome] -> CDP-diacylglycerol-LD-PI pool [endoplasmic reticulum]

2. HMR 3597
   cholesterol-ester pool [lysosome] -> cholesterol-ester pool [endoplasmic reticulum]

3. HMR_5248
   TAG-LD pool [lysosome] -> TAG-LD pool [endoplasmic reticulum]

4. HMR 5249
   SM pool [lysosome] -> SM pool [endoplasmic reticulum]

5. HMR_5250
   PI pool [lysosome] -> PI pool [endoplasmic reticulum]

6. HMR_5251
   PC-LD pool [lysosome] -> PC-LD pool [endoplasmic reticulum]

7. HMR_5252
   PE-LD pool [lysosome] -> PE-LD pool [endoplasmic reticulum]

8. HMR_5253
   PS-LD pool [lysosome] -> PS-LD pool [endoplasmic reticulum]

9. HMR_5255
   2-lysolecithin pool [lysosome] -> 2-lysolecithin pool [endoplasmic reticulum]

10. HMR_4961
   N-acetylglucosamine [lysosome] -> N-acetylglucosamine [endoplasmic reticulum]

11. (reversible)
   N-acetylglucosamine [endoplasmic reticulum] -> N-acetylglucosamine [lysosome]

12. HMR_5045
   cholesterol [lysosome] -> cholesterol [endoplasmic reticulum]

13. (reversible)
   cholesterol [endoplasmic reticulum] -> cholesterol [lysosome]

14. HMR 7198
   [protein]-L-serine [lysosome] -> [protein]-L-serine [endoplasmic reticulum]

15. (reversible)
   [protein]-L-serine [endoplasmic reticulum] -> [protein]-L-serine [lysosome]

16. HMR_7284
   [protein]-L-asparagine [lysosome] -> [protein]-L-asparagine [endoplasmic reticulum]

17. (reversible)
   [protein]-L-asparagine [endoplasmic reticulum] -> [protein]-L-asparagine [lysosome]

Subsystem: Transport, lysosome to ER